One subsystem of Path2Models BMID000000140461, a genome-scale metabolic model of Kangiella koreensis (strain DSM 16069 / KCTC 12182 / SW-125): 38 reactions and 40 genes.
The model assigns no subsystems; reactions are grouped by the KEGG pathway of their KEGG reaction, so a group may be only a fragment of its pathway. Arrows are two-way because the pipeline did not curate directions.

1. L-serine hydro-lyase (adding homocysteine; L-cystathionine-forming), EC 4.2.1.22
   H2O + L-cystathionine dizwitterion <=> homocysteine zwitterion + L-serine  (intracellular)
   Genes: Kkor_1767 or MetaCyc_GHCO_123_MONOMER or MetaCyc_GHCO_1653_MONOMER

2. 5-Methyltetrahydrofolate:L-homocysteine S-methyltransferase, EC 2.1.1.13, 2.1.1.14
   L-methionine zwitterion + (6S)-5,6,7,8-tetrahydrofolate <=> homocysteine zwitterion + 5-methyltetrahydrofolate(2-)  (intracellular)
   Genes: Kkor_1605 or MetaCyc_GHCO_1643_MONOMER

3. S-Adenosyl-L-homocysteine hydrolase, EC 3.3.1.1
   S-adenosyl-L-homocysteine + H2O <=> homocysteine zwitterion + adenosine  (intracellular)
   Genes: Kkor_0236 or Kkor_1875 or MetaCyc_GHCO_1916_MONOMER or MetaCyc_GHCO_237_MONOMER

4. O4-succinyl-L-homoserine:hydrogen sulfide S-(3-amino-3-carboxypropyl)transferase, EC 2.5.1.-, 2.5.1.48, 4.2.99.9
   O-succinyl-L-homoserinate(1-) + hydrogen sulfide <=> homocysteine zwitterion + succinate(2-)  (intracellular)
   Genes: Kkor_1612

5. O-acetyl-L-homoserine acetate-lyase (L-homocysteine forming), EC 2.5.1.49
   H(+) + thioredoxin + trioxidosulfanidosulfate(1-) + O-acetyl-L-homoserine zwitterion <=> homocysteine zwitterion + thioredoxin disulfide + acetate + HSO(3)(-)  (intracellular)
   Genes: Kkor_1612

6. O3-acetyl-L-serine:hydrogen-sulfide 2-amino-2-carboxyethyltransferase, EC 2.5.1.47, 2.5.1.49, 2.5.1.65, 4.2.99.8
   acetate + L-cysteine zwitterion <=> O-acetyl-L-serine zwitterion + hydrogen sulfide  (intracellular)
   Genes: Kkor_0123 or Kkor_1615 or MetaCyc_GHCO_123_MONOMER or MetaCyc_GHCO_1653_MONOMER

7. acetyl-CoA:L-serine O-acetyltransferase, EC 2.3.1.30
   CoA + O-acetyl-L-serine zwitterion <=> acetyl-CoA(4-) + L-serine  (intracellular)
   Genes: Kkor_1508 or MetaCyc_GHCO_1542_MONOMER

8. Acetyl-CoA:L-homoserine O-acetyltransferase, EC 2.3.1.31
   CoA + O-acetyl-L-homoserine zwitterion <=> acetyl-CoA(4-) + L-homoserine zwitterion  (intracellular)
   Genes: Kkor_1613 or MetaCyc_GHCO_1651_MONOMER

9. L-Homoserine:NAD+ oxidoreductase, EC 1.1.1.3
   H(+) + NADH(2-) + L-aspartate 4-semialdehyde <=> L-homoserine zwitterion + NAD(+)  (intracellular)
   Genes: Kkor_1611

10. L-homoserine:NADP+ oxidoreductase, EC 1.1.1.3
   H(+) + L-aspartate 4-semialdehyde + NADPH <=> L-homoserine zwitterion + NADP(+)  (intracellular)
   Genes: Kkor_1611 or MetaCyc_GHCO_1649_MONOMER

11. L-Aspartate-4-semialdehyde:NADP+ oxidoreductase (phosphorylating), EC 1.2.1.11
   H(+) + 4-phosphonato-L-aspartic acid(2-) + NADPH <=> L-aspartate 4-semialdehyde + NADP(+) + phosphate  (intracellular)
   Genes: Kkor_1487 or MetaCyc_GHCO_1519_MONOMER

12. L-Serine hydro-lyase, EC 4.3.1.17
   2-aminoacrylic acid + H2O <=> L-serine  (intracellular)
   Genes: Kkor_0994

13. O3-Acetyl-L-serine acetate-lyase (adding hydrogen sulfide), EC 2.5.1.47, 2.5.1.48
   H(+) + S-sulfo-L-cysteine + acetate <=> trioxidosulfanidosulfate(1-) + O-acetyl-L-serine zwitterion  (intracellular)
   Genes: MetaCyc_GHCO_123_MONOMER or MetaCyc_GHCO_1653_MONOMER

14. L-Cysteine hydrogen-sulfide-lyase (deaminating; pyruvate-forming), EC 4.1.99.1, 4.4.1.1, 4.4.1.8
   H2O + L-cysteine zwitterion <=> H(+) + NH4(+) + pyruvate + hydrogen sulfide  (intracellular)
   Genes: Kkor_1765 or MetaCyc_GHCO_1805_MONOMER

15. O-acetyl-L-homoserine:hydrogen sulfide S-(3-amino-3-carboxypropyl)transferase, EC 2.5.1.49, 4.2.99.10, 4.2.99.8
   O-acetyl-L-homoserine zwitterion + hydrogen sulfide <=> homocysteine zwitterion + acetate  (intracellular)
   Genes: Kkor_1612 or MetaCyc_GHCO_1643_MONOMER

16. O-Acetyl-L-homoserine succinate-lyase (adding cysteine), EC 2.5.1.48, 2.5.1.49, 4.2.99.9
   H(+) + acetate + L-cystathionine dizwitterion <=> L-cysteine zwitterion + O-acetyl-L-homoserine zwitterion  (intracellular)
   Genes: Kkor_1612

17. L-cystathionine cysteine-lyase (deaminating; 2-oxobutanoate-forming), EC 4.4.1.1
   H2O + L-cystathionine dizwitterion <=> NH4(+) + 2-oxobutanoate + L-cysteine zwitterion  (intracellular)
   Genes: Kkor_1765 or MetaCyc_GHCO_1805_MONOMER

18. L-methionine methanethiol-lyase (deaminating;2-oxobutanoate-forming), EC 4.4.1.11
   H2O + L-methionine zwitterion <=> NH4(+) + 2-oxobutanoate + methanethiol  (intracellular)
   Genes: Kkor_1449 or MetaCyc_GHCO_1479_MONOMER

19. O-Succinyl-L-homoserine succinate-lyase (deaminating; 2-oxobutanoate-forming), EC 2.5.1.48, 4.2.99.9
   H(+) + H2O + O-succinyl-L-homoserinate(1-) <=> 2 H(+) + NH4(+) + 2-oxobutanoate + succinate(2-)  (intracellular)
   Genes: Kkor_1612 or MetaCyc_GHCO_1650_MONOMER

20. L-Cystine L-Cysteine-lyase (deaminating), EC 4.4.1.1, 4.4.1.8
   H2O + L-cystine zwitterion <=> NH4(+) + pyruvate + 3-disulfanyl-L-alanine zwitterion  (intracellular)
   Genes: Kkor_1765

21. L-cystathionine L-homocysteine-lyase (deaminating; pyruvate-forming), EC 4.4.1.8
   H2O + L-cystathionine dizwitterion <=> homocysteine zwitterion + NH4(+) + pyruvate  (intracellular)

22. S-Adenosyl-L-methionine:L-homocysteine S-methyltransferase, EC 2.1.1.-, 2.1.1.10
   H(+) + S-adenosyl-L-homocysteine + L-methionine zwitterion <=> homocysteine zwitterion + S-adenosyl-L-methionine  (intracellular)
   Genes: Kkor_1605

23. S-adenosyl-L-methionine carboxy-lyase [(5-deoxy-5-adenosyl)(3-aminopropyl)methylsulfonium-forming], EC 4.1.1.50
   H(+) + S-adenosyl-L-methionine <=> CO(2) + S-adenosylmethioninaminium  (intracellular)
   Genes: Kkor_1130 or MetaCyc_GHCO_1157_MONOMER

24. S-adenosylmethioninamine:putrescine 3-aminopropyltransferase, EC 2.5.1.16
   H(+) + spermidine(3+) + 5'-S-methyl-5'-thioadenosine <=> putrescine + S-adenosylmethioninaminium  (intracellular)
   Genes: Kkor_1129 or Kkor_1763 or MetaCyc_GHCO_1156_MONOMER

25. S-adenosylmethioninamine:spermidine 3-aminopropyltransferase, EC 2.5.1.16, 2.5.1.22
   H(+) + 5'-S-methyl-5'-thioadenosine + spermine(4+) <=> spermidine(3+) + S-adenosylmethioninaminium  (intracellular)
   Genes: Kkor_1129 or Kkor_1763 or MetaCyc_GHCO_1803_MONOMER

26. ATP:L-methionine S-adenosyltransferase, EC 2.5.1.6
   H2O + ATP + L-methionine zwitterion <=> diphosphate(3-) + S-adenosyl-L-methionine + phosphate  (intracellular)
   Genes: Kkor_0237 or MetaCyc_GHCO_238_MONOMER

27. S-Adenosyl-L-methionine:DNA (cytosine-5-)-methyltransferase, EC 2.1.1.37
   H(+) + a DNA 5-methylcytosine + S-adenosyl-L-homocysteine <=> DNA-Cytosines + S-adenosyl-L-methionine  (intracellular)
   Genes: Kkor_1707 or MetaCyc_GHCO_1745_MONOMER

28. Trimethylaminoacetate:L-homosysteine S-methyltransferase, EC 2.1.1.5
   homocysteine zwitterion + betaine <=> N,N-dimethylglycine zwitterion + L-methionine zwitterion  (intracellular)
   Genes: Kkor_1605

29. 5-Methyltetrahydropteroyltri-L-glutamate:L-homocysteine S-methyltransferase, EC 2.1.1.14
   homocysteine zwitterion + 5-methyltetrahydropteroyltri-L-glutamate(4-) <=> tetrahydropteroyltri-L-glutamate(4-) + L-methionine zwitterion  (intracellular)
   Genes: Kkor_1605 or MetaCyc_GHCO_1643_MONOMER

30. S-(5-deoxy-D-ribos-5-yl)-L-homocysteine homocysteine-lyase [(4S)-4,5-dihydroxypentan-2,3-dione-forming], EC 4.4.1.21
   homocysteine zwitterion + (S)-4,5-dihydroxypentane-2,3-dione <=> S-(5-deoxy-D-ribos-5-yl)-L-homocysteine zwitterion  (intracellular)

31. S-Adenosyl-L-homocysteine homocysteinylribohydrolase, EC 3.2.2.9
   adenine + S-(5-deoxy-D-ribos-5-yl)-L-homocysteine zwitterion <=> S-adenosyl-L-homocysteine + H2O  (intracellular)

32. O-Succinyl-L-homoserine succinate-lyase (adding cysteine), EC 2.5.1.48, 4.2.99.9
   H(+) + succinate(2-) + L-cystathionine dizwitterion <=> L-cysteine zwitterion + O-succinyl-L-homoserinate(1-)  (intracellular)
   Genes: Kkor_1612 or MetaCyc_GHCO_1650_MONOMER

33. L-cysteine:2-oxoglutarate aminotransferase, EC 2.6.1.1
   2-oxoglutarate + L-cysteine zwitterion <=> 3-mercaptopyruvate + glutamate(1-)  (intracellular)
   Genes: Kkor_0910

34. L-Cysteine:2-oxoglutarate aminotransferase, EC 2.6.1.1, 2.6.1.3
   2-oxoglutarate + L-cysteine zwitterion <=> 3-mercaptopyruvate + L-glutamate  (intracellular)
   Genes: Kkor_0910

35. L-cysteate:2-oxoglutarate aminotransferase, EC 2.6.1.1
   2-oxoglutarate + L-cysteate(1-) <=> 3-sulfonatopyruvate(2-) + L-glutamate  (intracellular)
   Genes: Kkor_0910

36. 3-sulfino-L-alanine:2-oxoglutarate aminotransferase, EC 2.6.1.-, 2.6.1.1
   2-oxoglutarate + 3-sulfino-L-alanine <=> 3-sulfinyl-pyruvate + L-glutamate  (intracellular)
   Genes: Kkor_0910

37. ATP:L-aspartate 4-phosphotransferase, EC 2.7.2.4
   ATP + L-aspartate(1-) <=> 4-phosphonato-L-aspartic acid(2-) + ADP  (intracellular)
   Genes: Kkor_1611 or Kkor_1828 or MetaCyc_GHCO_1869_MONOMER or MetaCyc_GHCO_2191_MONOMER

38. 5-Methylthio-5-deoxy-D-ribose-1-phosphate ketol-isomerase, EC 5.3.1.23
   S-methyl-5-thio-alpha-D-ribose 1-phosphate(2-) <=> S-methyl-5-thio-D-ribulose 1-phosphate(2-)  (intracellular)

Subsystem: Cysteine and methionine metabolism